# Caprolactam degradation - Salmonella enterica subsp. enterica serovar Typhimurium ST4/74
KEGG pathway seb00930
Organism: Salmonella enterica subsp. enterica serovar Typhimurium ST4/74 (Prokaryotes > Bacteria > Enterobacteria > Salmonella)
Derived from the reference map by orthology, which does not show that the pathway is active here.
Class: Metabolism > Xenobiotics biodegradation and metabolism

## Reactions
- 5-Carboxy-2-pentenoyl-CoA => (3S)-3-Hydroxyadipyl-CoA. 5-Carboxy-2-pentenoyl-CoA + H2O <=> (3S)-3-Hydroxyadipyl-CoA (R06942, EC 4.2.1.17). Catalysed by 3-hydroxyacyl-CoA dehydrogenase / enoyl-CoA hydratase / 3-hydroxybutyryl-CoA epimerase: fadJ (STM474_2487); 3-hydroxyacyl-CoA dehydrogenase / enoyl-CoA hydratase / 3-hydroxybutyryl-CoA epimerase / enoyl-CoA isomerase: fadB (STM474_4161).
- (3S)-3-Hydroxyadipyl-CoA => 3-Oxoadipyl-CoA. (3S)-3-Hydroxyadipyl-CoA + NAD+ <=> 3-Oxoadipyl-CoA + NADH + H+ (R06941, EC 1.1.1.35). Catalysed by 3-hydroxyacyl-CoA dehydrogenase / enoyl-CoA hydratase / 3-hydroxybutyryl-CoA epimerase: fadJ; 3-hydroxyacyl-CoA dehydrogenase / enoyl-CoA hydratase / 3-hydroxybutyryl-CoA epimerase / enoyl-CoA isomerase: fadB.
